Threonine and Lysine Metabolism in Clostridium lentocellum DSM 5427
Subsystem of EMBL GEMs Clostridium lentocellum DSM 5427, a genome-scale metabolic model of Clostridium lentocellum DSM 5427. It holds 12 reactions and 15 genes.
The model file names no subsystems; reactions are grouped by the subsystem or pathway that their identifiers have in BiGG, VMH, KEGG or MetaCyc, so a group may be only a fragment of its pathway.

1. Aspartate kinase, EC 2.7.2.4
   L-Aspartate + ATP <-> 4-Phospho-L-aspartate + ADP  (cytosol)
   Genes: WP_013656635.1 or WP_013657161.1

2. Homoserine dehydrogenase (NADPH), EC 1.1.1.3
   L-Homoserine + Nicotinamide adenine dinucleotide phosphate <-> L-Aspartate 4-semialdehyde + H+ + Nicotinamide adenine dinucleotide phosphate - reduced  (cytosol)
   Genes: WP_013656633.1

3. Dihydrodipicolinate synthase
   L-Aspartate 4-semialdehyde + Pyruvate -> 2,3-Dihydrodipicolinate + H+ + 2 H2O  (cytosol)
   Genes: WP_013657627.1 or WP_013657932.1

4. Dihydrodipicolinate reductase (NADPH), EC 1.3.1.26
   2,3-Dihydrodipicolinate + H+ + Nicotinamide adenine dinucleotide phosphate - reduced -> Nicotinamide adenine dinucleotide phosphate + 2,3,4,5-Tetrahydrodipicolinate  (cytosol)
   Genes: WP_013657933.1

5. Tetrahydrodipicolinate succinylase, EC 2.3.1.117
   H2O + Succinyl-CoA + 2,3,4,5-Tetrahydrodipicolinate -> Coenzyme A + N-Succinyl-2-L-amino-6-oxoheptanedioate  (cytosol)
   Genes: WP_013658540.1

6. Succinyldiaminopimelate transaminase, EC 2.6.1.17
   2-Oxoglutarate + N-Succinyl-LL-2,6-diaminoheptanedioate <-> L-Glutamate + N-Succinyl-2-L-amino-6-oxoheptanedioate  (cytosol)
   Genes: WP_013657040.1 or WP_013659112.1

7. Homoserine kinase, EC 2.7.1.39
   ATP + L-Homoserine -> ADP + H+ + O-Phospho-L-homoserine  (cytosol)
   Genes: WP_013656636.1

8. Threonine synthase, EC 4.2.3.1
   H2O + O-Phospho-L-homoserine -> Phosphate + L-Threonine  (cytosol)
   Genes: WP_013656380.1

9. Succinyl-diaminopimelate desuccinylase, EC 3.5.1.18
   H2O + N-Succinyl-LL-2,6-diaminoheptanedioate -> LL-2,6-Diaminoheptanedioate + Succinate  (cytosol)

10. Diaminopimelate epimerase, EC 5.1.1.7
   LL-2,6-Diaminoheptanedioate <-> Meso-2,6-Diaminoheptanedioate  (cytosol)
   Genes: WP_041714104.1

11. Diaminopimelate decarboxylase, EC 4.1.1.20
   Meso-2,6-Diaminoheptanedioate + H+ -> CO2 + L-Lysine  (cytosol)
   Genes: WP_013657864.1

12. Lysine decarboxylase, EC 4.1.1.18
   H+ + L-Lysine -> 1,5-Diaminopentane + CO2  (cytosol)
   Genes: WP_013655073.1 or WP_013656574.1

Genes: WP_013656635.1, WP_013657161.1, WP_013657864.1, WP_041714104.1, WP_013657933.1, WP_013657627.1, WP_013657932.1, WP_013656633.1, WP_013656636.1, WP_013655073.1, WP_013656574.1, WP_013657040.1, WP_013659112.1, WP_013658540.1, WP_013656380.1